Valine, leucine and isoleucine degradation in an organism or community that the file does not name
Subsystem of bin6.mdl (vicru93/Community-scale-metabolic-modelling-in-AD), a genome-scale metabolic model of an organism or community that the file does not name. It holds 14 reactions and 8 genes.
The model file names no subsystems; reactions are grouped by the subsystem or pathway that their identifiers have in BiGG, VMH, KEGG or MetaCyc, so a group may be only a fragment of its pathway.

1. (R)-Methylmalonyl-CoA CoA-carbonylmutase, EC 5.4.99.2
   Succinyl-CoA => L-methylmalonyl-CoA  (cytosol)
   Genes: bin6.fa_assembly.RAST.CDS.300_mRNA and bin6.fa_assembly.RAST.CDS.300

2. Methylmalonyl-CoA epimerase, EC 5.1.99.1
   L-methylmalonyl-CoA <=> D-methylmalonyl-CoA  (cytosol)
   Genes: bin6.fa_assembly.RAST.CDS.301 and bin6.fa_assembly.RAST.CDS.301_mRNA

3. acetyl-CoA:propanoyl-CoA 2-C-acetyltransferase, EC 2.3.1.16, 2.3.1.9
   Acetyl-CoA + Propionyl-CoA <=> CoA + 2-Methylacetoacetyl-CoA  (cytosol)
   Genes: bin6.fa_assembly.RAST.CDS.1332 and bin6.fa_assembly.RAST.CDS.1332_mRNA and bin6.fa_assembly.RAST.CDS.2075

4. (2S,3S)-3-hydroxy-2-methylbutanoyl-CoA:NAD+ oxidoreductase, EC 1.1.1.35, 1.1.1.178
   NADH + H+ + 2-Methylacetoacetyl-CoA => 2-methyl-3-hydroxy-butyryl-CoA + NAD  (cytosol)

5. (2S,3S)-3-Hydroxy-2-methylbutanoyl-CoA hydro-liase, EC 4.2.1.17
   2-methyl-3-hydroxy-butyryl-CoA => Tiglyl-CoA + H2O  (cytosol)

6. L-Isoleucine:2-oxoglutarate aminotransferase, EC 2.6.1.42
   L-Glutamate + 3MOP => 2-Oxoglutarate + L-Isoleucine  (cytosol)

7. L-Valine:2-oxoglutarate aminotransferase, EC 2.6.1.6, 2.6.1.42
   L-Glutamate + 3-Methyl-2-oxobutanoate => 2-Oxoglutarate + L-Valine  (cytosol)

8. L-Leucine:2-oxoglutarate aminotransferase, EC 2.6.1.6, 2.6.1.42, 2.6.1.67
   L-Glutamate + 4MOP => 2-Oxoglutarate + L-Leucine  (cytosol)

9. rxn07431, EC 1.2.4.4
   Lipoamide + 2-Methyl-1-hydroxypropyl-TPP <=> TPP + S-(2-Methylpropionyl)-dihydrolipoamide  (cytosol)
   Genes: bin6.fa_assembly.RAST.CDS.1369

10. rxn07434, EC 1.2.4.4
   TPP + H+ + 3MOP => CO2 + 2-Methyl-1-hydroxybutyl-TPP  (cytosol)
   Genes: bin6.fa_assembly.RAST.CDS.1369

11. rxn07435, EC 1.2.4.4
   Lipoamide + 2-Methyl-1-hydroxybutyl-TPP <=> TPP + S-(2-Methylbutanoyl)-dihydrolipoamide-E  (cytosol)
   Genes: bin6.fa_assembly.RAST.CDS.1369

12. rxn07433, EC 1.2.4.4
   Lipoamide + 3-Methyl-1-hydroxybutyl-TPP <=> TPP + S-(3-Methylbutanoyl)-dihydrolipoamide-E  (cytosol)
   Genes: bin6.fa_assembly.RAST.CDS.1369

13. rxn07430, EC 1.2.4.4
   TPP + H+ + 3-Methyl-2-oxobutanoate => CO2 + 2-Methyl-1-hydroxypropyl-TPP  (cytosol)
   Genes: bin6.fa_assembly.RAST.CDS.1369

14. rxn07432, EC 1.2.4.4
   TPP + H+ + 4MOP => CO2 + 3-Methyl-1-hydroxybutyl-TPP  (cytosol)
   Genes: bin6.fa_assembly.RAST.CDS.1369